One subsystem of SRR22360836_bin.2 (ParkinsonLab/Chicken_microbiome), a genome-scale metabolic model of an organism or community that the file does not name: 7 reactions and 2 genes.

1. alpha-D-Glucose 1-phosphate 1,6-phosphomutase, EC 5.4.2.2, 2.7.5.1
   Glucose-1-phosphate ⇌ D-glucose-6-phosphate  (cytosol)
   Genes: k141_3305_7576_9138

2. D-Ribose 1,5-phosphomutase, EC 5.4.2.2, 2.7.5.1
   Ribose 1-phosphate ⇌ ribose-5-phosphate  (cytosol)
   Genes: k141_3305_7576_9138

3. alpha-D-Hexose 1-phosphate 1,6-phosphomutase, EC 5.4.2.2, 2.7.5.1
   alpha-D-Hexose 1-phosphate ⇌ alpha-D-Hexose 6-phosphate  (cytosol)
   Genes: k141_3305_7576_9138

4. 1,4-alpha-glucan branching enzyme (glycogen -> bglycogen), EC 2.4.1.18
   branching glycogen → Glycogen  (cytosol)
   Genes: k141_62290_2659_4215

5. 1,4-alpha-glucan branching enzyme, EC 2.4.1.18
   Amylose ⇌ Glycogen  (cytosol)
   Genes: k141_62290_2659_4215

6. alpha-D-glucose 1,6-phosphomutase, EC 5.4.2.2, 2.7.5.1
   Glucose-1-phosphate ⇌ beta-D-Glucose 6-phosphate  (cytosol)
   Genes: k141_3305_7576_9138

7. D-Ribose 1,5-phosphomutase, EC 5.4.2.2, 2.7.5.1
   Ribose 1-phosphate ⇌ alpha-D-Ribose 5-phosphate  (cytosol)
   Genes: k141_3305_7576_9138

Genes: k141_3305_7576_9138, k141_62290_2659_4215

Subsystem: starch biosynthesis